Glycosylphosphatidylinositol (gpi)-anchor biosynthesis in Saccharomyces cerevisiae S288C
Subsystem of The Consensus Genome-Scale Metabolic Model of Yeast (hongzhonglu/digital_cell_course), a genome-scale metabolic model of Saccharomyces cerevisiae S288C. It holds 3 reactions and 4 genes.

1. GPI-anchor assembly, step 7 (r_0521), EC 2.4.1.-
   6-O-{2-O-[(2-aminoethyl)phosphoryl]-alpha-D-mannosyl-(1->4)-alpha-D-glucosaminyl}-O-acyl-1-phosphatidyl-1D-myo-inositol + dolichyl D-mannosyl phosphate ⇌ 6-O-{alpha-D-mannosyl-(1->6)-2-O-[(2-aminoethyl)phosphoryl]-alpha-D-mannosyl-(1->4)-alpha-D-glucosaminyl}-O-acyl-1-phosphatidyl-1D-myo-inositol + dolichyl phosphate  (endoplasmic reticulum)
   Genes: GPI18
   Evidence: PMID 15623507

2. GPI-anchor assembly, step 8 (r_0522), EC 2.4.1.-
   6-O-{alpha-D-mannosyl-(1->6)-2-O-[(2-aminoethyl)phosphoryl]-alpha-D-mannosyl-(1->4)-alpha-D-glucosaminyl}-O-acyl-1-phosphatidyl-1D-myo-inositol + dolichyl D-mannosyl phosphate ⇌ 6-O-{alpha-D-mannosyl-(1->2)-alpha-D-mannosyl-(1->6)-2-O-[(2-aminoethyl)phosphoryl]-alpha-D-mannosyl-(1->4)-alpha-D-glucosaminyl}-O-acyl-1-phosphatidyl-1D-myo-inositol  (endoplasmic reticulum)
   Genes: GPI10
   Evidence: PMID 11102867

3. GPI-anchor assembly, step 9 (r_0523), EC 2.-.-.-
   6-O-{alpha-D-mannosyl-(1->2)-alpha-D-mannosyl-(1->6)-2-O-[(2-aminoethyl)phosphoryl]-alpha-D-mannosyl-(1->4)-alpha-D-glucosaminyl}-O-acyl-1-phosphatidyl-1D-myo-inositol + phosphatidylethanolamine backbone ⇌ 6-[6-(2-aminoethylphosphoryl)-alpha-mannosyl-(1->6)-2-(2-aminoethylphosphoryl)-alpha-mannosyl-(1->6)-alpha-2-(2-aminoethylphosphoryl)mannosyl-(1->4)-alpha-glucosaminyl]-O-acyl-1-phosphatidyl-1D-myo-inositol + diglyceride backbone  (endoplasmic reticulum)
   Genes: GPI11 or GPI13
   Evidence: PMID 10793139